# Catabolism of salicylate esters (SalAR Operon activation) (SMP0666951)

Organism: Bacillus subtilis
Category: Metabolite Pathway / Metabolic
Propagated by homology from SMP0290493

## Description
The salAR operon in Acinetobacter sp. strain ADP1 is a sophisticated regulatory unit that plays a crucial role in the catabolism of salicylate, a compound that can originate from sources such as ethyl salicylate. When the concentration of salicylate in the environment reaches a high level, it acts as an inducer for the regulatory protein SalR. Upon its activation, SalR binds to the promoter region of the salAR operon, initiating the transcription of its genes. This process primarily enhances the expression of salA, which encodes salicylate hydroxylase. This enzyme catalyzes the conversion of salicylate into catechol, an important metabolic intermediate. Once produced, catechol is further processed by the catBCIJFD operon, which is integral to the subsequent degradation pathway. This operon facilitates the transformation of catechol into 3-Oxoadipate , which is then broken down into succinate. Succinate is a pivotal component that enters the tricarboxylic acid (TCA) cycle, thereby contributing to the organism’s energy production. Through this metabolic route, Acinetobacter sp. strain ADP1 not only efficiently utilizes salicylate and its derivatives as carbon sources but also integrates the breakdown products into its broader energy-generating pathways. This seamless transition from salicylate to catechol and subsequently to succinate underscores the intricacy and efficiency of metabolic regulation in responses to environmental cues, illustrating the organism's ability to adapt to diverse substrates and optimize its energy yield.